One subsystem of AGORA2 Escherichia coli E110019, a genome-scale metabolic model of Escherichia coli E110019, version 2.01: 6 reactions and 13 genes.

reaction | equation | compartment | EC | gene rule | PMID
Retinol Dehydrogenase (All-Trans) | NAD+ + All-trans-Retinol <-> H+ + NADH + All-trans-Retinal | cytosol | 1.1.1.1, 1.1.1.105 | ECE110019_RS16485 or WP_001345756.1 or WP_000737338.1 or ECE110019_RS09500 or ECE110019_RS08885 or ECE110019_RS00865 or ECE110019_RS06095 or ECE110019_RS15565 | -
Retinal Dehydrogenase | H2O + NAD+ + All-trans-Retinal -> 2 H+ + NADH + all-trans-retinoate | cytosol | 1.2.1.36 | ECE110019_RS01345 | -
Retinol Isomerase (11-Cis) | All-trans-Retinol <-> 11-cis-retinol | cytosol | 5.2.1.7 | WP_001216325.1 | -
Long-Chain-Alcohol O-Fatty-Acyltransferase | Palmitoyl-CoA (n-C16:0CoA) + 11-cis-retinol <-> 11-Cis-Retinyl-Palmitate + CoA | cytosol | 2.3.1.75, 2.3.1.76, 2.3.1.135 | WP_000086722.1 or WP_000582966.1 or ECE110019_RS07215 | -
Acyl-CoA:retinol O-acyltransferase | Acyl coenzyme A + All-trans-Retinol <-> Retinyl Ester + CoA + H+ | cytosol | - | ECE110019_RS07215 or WP_000582966.1 or WP_000086722.1 | -
retinal:NAD+ oxidoreductase | 9-cis-Retinal + H2O + NAD+ <-> 9-cis-retinoate + 2 H+ + NADH | cytosol | - | ECE110019_RS01345 | -

Genes: WP_000086722.1, WP_000582966.1, ECE110019_RS07215, ECE110019_RS01345, ECE110019_RS16485, WP_001345756.1, WP_000737338.1, ECE110019_RS09500, ECE110019_RS08885, ECE110019_RS00865, ECE110019_RS06095, ECE110019_RS15565, WP_001216325.1

Subsystem: Vitamin A metabolism